Glycerophospholipid metabolism in Escherichia coli KTE77 (part 2 of 2)
Subsystem of AGORA2 Escherichia coli KTE77, a genome-scale metabolic model of Escherichia coli KTE77, version 2.01. It holds 203 reactions and 70 genes.

104. isotetradecanoyl-glycerol-3-phosphate O-acyltransferase (G3PATI14), EC 2.3.1.15
   Glycerol 3-phosphate + H+ + fa1coa,Iso-C14:0 CoA Isotetradecanoyl-CoA → 1-isotetradecanoyl-sn-glycerol 3-phosphate (12-methyl-tridecanoyl, iso-C14) + CoA  (cytosol)
   Genes: (A1UQ_RS21720 or WP_001272796.1) or (A1UQ_RS14465 and A1UQ_RS04590)

105. isotetradecanoyl-1-acylglycerol-3-phosphate O-acyltransferase (ACOAAGPATI14), EC 2.3.1.51
   1-isotetradecanoyl-sn-glycerol 3-phosphate (12-methyl-tridecanoyl, iso-C14) + fa1coa,Iso-C14:0 CoA Isotetradecanoyl-CoA → CoA + H+ + 1,2-diisotetradecanoyl-sn-glycerol 3-phosphate (12-methyl-tridecanoyl, iso-C14)  (cytosol)
   Genes: WP_000965722.1 or A1UQ_RS04780

106. isotetradecanoyl-phosphatidate cytidylyltransferase (DASYNI14), EC 2.7.7.41
   CTP + H+ + 1,2-diisotetradecanoyl-sn-glycerol 3-phosphate (12-methyl-tridecanoyl, iso-C14) → CDP-1,2-diisotetradecanoylglycerol (12-methyl-tridecanoyl, iso-C14) + Diphosphate  (cytosol)
   Genes: A1UQ_RS13165 or A1UQ_RS19175 or WP_000922446.1

107. isotetradecanoyl-CDPdiacylglycerolsn-glycerol-3-phosphate 3-phosphatidyltransferase (PGSAI14), EC 2.7.8.5
   CDP-1,2-diisotetradecanoylglycerol (12-methyl-tridecanoyl, iso-C14) + Glycerol 3-phosphate → CMP + H+ + Phosphatidylglycerophosphate (12-methyltridecanoyl, iso-C14)  (cytosol)
   Genes: A1UQ_RS13170 or A1UQ_RS10545 or WP_001160187.1

108. isotetradecanoyl-Phosphatidylglycerophosphate phosphohydrolase (PGPPI14), EC 3.1.3.27
   H2O + Phosphatidylglycerophosphate (12-methyltridecanoyl, iso-C14) → Phosphatidylglycerol (12-methyltridecanoyl, iso-C14) + phosphate  (cytosol)
   Genes: (WP_000154044.1 or A1UQ_RS17850) or (A1UQ_RS13650 or WP_001564601.1)

109. isotetradecanoyl-CDPdiacylglycerol-serine O-phosphatidyltransferase (PSSAI14), EC 2.7.8.8
   CDP-1,2-diisotetradecanoylglycerol (12-methyl-tridecanoyl, iso-C14) + L-serine → CMP + H+ + Phosphatidylserine (12-methyl-tridecanoyl, iso-C14)  (cytosol)
   Genes: A1UQ_RS06975

110. isotetradecanoyl-phosphatidylserine decarboxylase (PSDI14), EC 4.1.1.65
   H+ + Phosphatidylserine (12-methyl-tridecanoyl, iso-C14) → CO2 + Phosphatidylethanolamine (12-methyl-tridecanoyl, iso-C14)  (cytosol)
   Genes: A1UQ_RS21110

111. isopentadecanoyl-glycerol-3-phosphate O-acyltransferase (G3PATI15), EC 2.3.1.15
   Glycerol 3-phosphate + H+ + fa3coa,Iso-C15:0 CoA Isopentadecanoyl-CoA → 1-isopentadecanoyl-sn-glycerol 3-phosphate (13-methyl-tetradecanoyl, iso-C15) + CoA  (cytosol)
   Genes: (A1UQ_RS21720 or WP_001272796.1) or (A1UQ_RS04590 and A1UQ_RS14465)

112. isopentadecanoyl-1-acylglycerol-3-phosphate O-acyltransferase (ACOAAGPATI15), EC 2.3.1.51
   1-isopentadecanoyl-sn-glycerol 3-phosphate (13-methyl-tetradecanoyl, iso-C15) + fa3coa,Iso-C15:0 CoA Isopentadecanoyl-CoA → CoA + H+ + 1,2-diisopentadecanoyl-sn-glycerol 3-phosphate (13-methyl-tetradecanoyl, iso-C15)  (cytosol)
   Genes: A1UQ_RS04780 or WP_000965722.1

113. isopentadecanoyl-phosphatidate cytidylyltransferase (DASYNI15), EC 2.7.7.41
   CTP + H+ + 1,2-diisopentadecanoyl-sn-glycerol 3-phosphate (13-methyl-tetradecanoyl, iso-C15) → CDP-1,2-diisopentadecanoylglycerol (13-methyl-tetradecanoyl, iso-C15) + Diphosphate  (cytosol)
   Genes: A1UQ_RS13165 or A1UQ_RS19175 or WP_000922446.1

114. isopentadecanoyl-CDPdiacylglycerolsn-glycerol-3-phosphate 3-phosphatidyltransferase (PGSAI15), EC 2.7.8.5
   CDP-1,2-diisopentadecanoylglycerol (13-methyl-tetradecanoyl, iso-C15) + Glycerol 3-phosphate → CMP + H+ + Phosphatidylglycerophosphate (13-methyltetradecanoyl, iso-C15)  (cytosol)
   Genes: WP_001160187.1 or A1UQ_RS13170 or A1UQ_RS10545

115. isopentadecanoyl-Phosphatidylglycerophosphate phosphohydrolase (PGPPI15), EC 3.1.3.27
   H2O + Phosphatidylglycerophosphate (13-methyltetradecanoyl, iso-C15) → Phosphatidylglycerol (13-methyltetradecanoyl, iso-C15) + phosphate  (cytosol)
   Genes: (WP_000154044.1 or A1UQ_RS17850) or (WP_001564601.1 or A1UQ_RS13650)

116. isopentadecanoyl-CDPdiacylglycerol-serine O-phosphatidyltransferase (PSSAI15), EC 2.7.8.8
   CDP-1,2-diisopentadecanoylglycerol (13-methyl-tetradecanoyl, iso-C15) + L-serine → CMP + H+ + Phosphatidylserine (13-methyl-tetradecanoyl, iso-C15)  (cytosol)
   Genes: A1UQ_RS06975

117. isopentadecanoyl-phosphatidylserine decarboxylase (PSDI15), EC 4.1.1.65
   H+ + Phosphatidylserine (13-methyl-tetradecanoyl, iso-C15) → CO2 + Phosphatidylethanolamine (13-methyl-tetradecanoyl, iso-C15)  (cytosol)
   Genes: A1UQ_RS21110

118. isohexadecanoyl-glycerol-3-phosphate O-acyltransferase (G3PATI16), EC 2.3.1.15
   Glycerol 3-phosphate + H+ + fa6coa,Iso-C16:0 CoA Isohexadecanoyl-CoA → 1-isohexadecanoyl-sn-glycerol 3-phosphate (14-methyl-pentadecanoyl, iso-C16) + CoA  (cytosol)
   Genes: (WP_001272796.1 or A1UQ_RS21720) or (A1UQ_RS14465 and A1UQ_RS04590)

119. isohexadecanoyl-1-acylglycerol-3-phosphate O-acyltransferase (ACOAAGPATI16), EC 2.3.1.51
   1-isohexadecanoyl-sn-glycerol 3-phosphate (14-methyl-pentadecanoyl, iso-C16) + fa6coa,Iso-C16:0 CoA Isohexadecanoyl-CoA → CoA + H+ + 1,2-diisohexadecanoyl-sn-glycerol 3-phosphate (14-methyl-pentadecanoyl, iso-C16)  (cytosol)
   Genes: WP_000965722.1 or A1UQ_RS04780

120. isohexadecanoyl-phosphatidate cytidylyltransferase (DASYNI16), EC 2.7.7.41
   CTP + H+ + 1,2-diisohexadecanoyl-sn-glycerol 3-phosphate (14-methyl-pentadecanoyl, iso-C16) → CDP-1,2-diisohexadecanoylglycerol (14-methyl-pentadecanoyl, iso-C16) + Diphosphate  (cytosol)
   Genes: WP_000922446.1 or A1UQ_RS19175 or A1UQ_RS13165

121. isohexadecanoyl-CDPdiacylglycerolsn-glycerol-3-phosphate 3-phosphatidyltransferase (PGSAI16), EC 2.7.8.5
   CDP-1,2-diisohexadecanoylglycerol (14-methyl-pentadecanoyl, iso-C16) + Glycerol 3-phosphate → CMP + H+ + Phosphatidylglycerophosphate (14-methylpentadecanoyl, iso-C16)  (cytosol)
   Genes: A1UQ_RS10545 or A1UQ_RS13170 or WP_001160187.1

122. isohexadecanoyl-Phosphatidylglycerophosphate phosphohydrolase (PGPPI16), EC 3.1.3.27
   H2O + Phosphatidylglycerophosphate (14-methylpentadecanoyl, iso-C16) → Phosphatidylglycerol (14-methylpentadecanoyl, iso-C16) + phosphate  (cytosol)
   Genes: (WP_000154044.1 or A1UQ_RS17850) or (A1UQ_RS13650 or WP_001564601.1)

123. isohexadecanoyl-CDPdiacylglycerol-serine O-phosphatidyltransferase (PSSAI16), EC 2.7.8.8
   CDP-1,2-diisohexadecanoylglycerol (14-methyl-pentadecanoyl, iso-C16) + L-serine → CMP + H+ + Phosphatidylserine (14-methyl-pentadecanoyl, iso-C16)  (cytosol)
   Genes: A1UQ_RS06975

124. isohexadecanoyl-phosphatidylserine decarboxylase (PSDI16), EC 4.1.1.65
   H+ + Phosphatidylserine (14-methyl-pentadecanoyl, iso-C16) → CO2 + Phosphatidylethanolamine (14-methyl-pentadecanoyl, iso-C16)  (cytosol)
   Genes: A1UQ_RS21110

125. isoheptadecanoyl-glycerol-3-phosphate O-acyltransferase (G3PATI17), EC 2.3.1.15
   Glycerol 3-phosphate + fa11coa, Iso-C17:0 CoA Isoheptadecanoyl-CoA → 1-isoheptadecanoyl-sn-glycerol 3-phosphate (15-methyl-hexadecanoyl, iso-C17) + CoA  (cytosol)
   Genes: (A1UQ_RS21720 or WP_001272796.1) or (A1UQ_RS14465 and A1UQ_RS04590)

126. isoheptadecanoyl-1-acylglycerol-3-phosphate O-acyltransferase (ACOAAGPATI17), EC 2.3.1.51
   1-isoheptadecanoyl-sn-glycerol 3-phosphate (15-methyl-hexadecanoyl, iso-C17) + fa11coa, Iso-C17:0 CoA Isoheptadecanoyl-CoA → CoA + 1,2-diisoheptadecanoyl-sn-glycerol 3-phosphate (15-methyl-hexadecanoyl, iso-C17)  (cytosol)
   Genes: A1UQ_RS04780 or WP_000965722.1

127. isoheptadecanoyl-phosphatidate cytidylyltransferase (DASYNI17), EC 2.7.7.41
   CTP + H+ + 1,2-diisoheptadecanoyl-sn-glycerol 3-phosphate (15-methyl-hexadecanoyl, iso-C17) → CDP-1,2-diisoheptadecanoylglycerol (15-methyl-hexadecanoyl, iso-C17) + Diphosphate  (cytosol)
   Genes: WP_000922446.1 or A1UQ_RS19175 or A1UQ_RS13165

128. isoheptadecanoyl-CDPdiacylglycerolsn-glycerol-3-phosphate 3-phosphatidyltransferase (PGSAI17), EC 2.7.8.5
   CDP-1,2-diisoheptadecanoylglycerol (15-methyl-hexadecanoyl, iso-C17) + Glycerol 3-phosphate → CMP + H+ + Phosphatidylglycerophosphate (15-methyl-hexadecanoyl, iso-C17)  (cytosol)
   Genes: WP_001160187.1 or A1UQ_RS10545 or A1UQ_RS13170

129. isoheptadecanoyl-Phosphatidylglycerophosphate phosphohydrolase (PGPPI17), EC 3.1.3.27
   H2O + Phosphatidylglycerophosphate (15-methyl-hexadecanoyl, iso-C17) → Phosphatidylglycerol (15-methyl-hexadecanoyl, iso-C17) + phosphate  (cytosol)
   Genes: (A1UQ_RS17850 or WP_000154044.1) or (WP_001564601.1 or A1UQ_RS13650)

130. isoheptadecanoyl-CDPdiacylglycerol-serine O-phosphatidyltransferase (PSSAI17), EC 2.7.8.8
   CDP-1,2-diisoheptadecanoylglycerol (15-methyl-hexadecanoyl, iso-C17) + L-serine → CMP + H+ + Phosphatidylserine (15-methyl-hexadecanoyl, iso-C17)  (cytosol)
   Genes: A1UQ_RS06975

131. isoheptadecanoyl-phosphatidylserine decarboxylase (PSDI17), EC 4.1.1.65
   H+ + Phosphatidylserine (15-methyl-hexadecanoyl, iso-C17) → CO2 + Phosphatidylethanolamine (15-methyl-hexadecanoyl, iso-C17)  (cytosol)
   Genes: A1UQ_RS21110

132. Glycerol-3-Phosphate Dehydrogenase (NAD) (G3PD1), EC 1.1.1.94
   Glycerol 3-phosphate + NAD+ ⇌ Dihydroxyacetone phosphate + H+ + NADH  (cytosol)
   Genes: A1UQ_RS01925 or A1UQ_RS01925

133. Alkaline Phosphatase (ALKP), EC 3.1.3.1
   Dihydroxyacetone phosphate + H2O → glycerone + phosphate  (cytosol)
   Genes: WP_000814403.1 or A1UQ_RS18015

134. Acyl-CoA:glycerone-phosphate O-acyltransferase (GPOAT)
   Acyl coenzyme A + Dihydroxyacetone phosphate ⇌ 1-acylglycerone 3-phosphate(2-) + CoA + H+  (cytosol)
   Genes: A1UQ_RS21870 or WP_001122777.1

135. glycerol-3-phosphate dehydrogenase (NADP) (G3PD2), EC 1.1.1.94
   Glycerol 3-phosphate + NADP+ → Dihydroxyacetone phosphate + H+ + NADPH  (cytosol)
   Genes: A1UQ_RS01925 or A1UQ_RS01925

136. glycerol-3-phosphate dehydrogenase (ubiquinone-8) (G3PD5), EC 1.1.99.5
   Glycerol 3-phosphate + Ubiquinone-8 → Dihydroxyacetone phosphate + Ubiquinol-8  (cytosol)
   Genes: (A1UQ_RS02820 or WP_000448136.1) or ((A1UQ_RS08570 or WP_001209927.1) and (A1UQ_RS08575 or WP_000857257.1))

137. glycerol-3-phosphate dehydrogenase (menaquinone-8) (G3PD6), EC 1.1.99.5
   Glycerol 3-phosphate + Menaquinone 8 → Dihydroxyacetone phosphate + Menaquinol 8  (cytosol)
   Genes: (A1UQ_RS02820 or WP_000448136.1) or ((WP_001209927.1 or A1UQ_RS08570) and (A1UQ_RS08575 or WP_000857257.1))

138. glycerol-3-phosphate dehydrogenase (demethylmenaquinone-8) (G3PD7), EC 1.1.99.5
   2-Demethylmenaquinone 8 + Glycerol 3-phosphate → 2-Demethylmenaquinol 8 + Dihydroxyacetone phosphate  (cytosol)
   Genes: (A1UQ_RS02820 or WP_000448136.1) or ((A1UQ_RS08575 or WP_000857257.1) and (WP_001209927.1 or A1UQ_RS08570))

139. glycerol 3 phosphate dehydrogenase FAD irreversible (G3PD8i)
   FAD + Glycerol 3-phosphate → Dihydroxyacetone phosphate + FADH2  (cytosol)
   Genes: (WP_001209927.1 or A1UQ_RS08570) or (WP_000448136.1 or A1UQ_RS02820) or (WP_000857257.1 or A1UQ_RS08575)

140. Phosphatidylserine syntase (n-C14:0) (PSSA140), EC 2.7.8.8
   CDP-1,2-ditetradecanoylglycerol + L-serine → CMP + H+ + phosphatidylserine (ditetradecanoyl, n-C14:0)  (cytosol)
   Genes: A1UQ_RS06975

141. Phosphatidylserine decarboxylase (n-C14:0) (PSD140), EC 4.1.1.65
   H+ + phosphatidylserine (ditetradecanoyl, n-C14:0) → CO2 + phosphatidylethanolamine (ditetradecanoyl, n-C14:0)  (cytosol)
   Genes: A1UQ_RS21110

142. N-Acyl-L-amino-acid amidohydrolase (ALAAH)
   N-Acyl-L-amino acid + H2O ⇌ R total + H+ + L-2-Amino acid  (cytosol)
   Genes: WP_001277801.1

143. 6-carboxyhexanoate-CoA ligase (CHCOAL), EC 6.2.1.14
   ATP + CoA + Pimelate → AMP + Pimeloyl-CoA + Diphosphate  (cytosol)

144. diacylglycerol kinase (n-C12:0) (DAGK120), EC 2.7.1.107
   1,2-Diacyl-sn-glycerol (didodecanoyl, n-C12:0) + ATP → ADP + H+ + 1,2-didodecanoyl-sn-glycerol 3-phosphate  (cytosol)
   Genes: A1UQ_RS21715 or WP_000002907.1

145. diacylglycerol kinase (n-C14:0) (DAGK140), EC 2.7.1.107
   1,2-Diacyl-sn-glycerol (ditetradecanoyl, n-C14:0) + ATP → ADP + H+ + 1,2-ditetradecanoyl-sn-glycerol 3-phosphate  (cytosol)
   Genes: WP_000002907.1 or A1UQ_RS21715

146. diacylglycerol kinase (n-C14:1) (DAGK141), EC 2.7.1.107
   1,2-Diacyl-sn-glycerol (ditetradec-7-enoyl, n-C14:1) + ATP → ADP + H+ + 1,2-ditetradec-7-enoyl-sn-glycerol 3-phosphate  (cytosol)
   Genes: A1UQ_RS21715 or WP_000002907.1

147. diacylglycerol kinase (n-C16:0) (DAGK160), EC 2.7.1.107
   1,2-Diacyl-sn-glycerol (dihexadecanoyl, n-C16:0) + ATP → ADP + H+ + 1,2-dihexadecanoyl-sn-glycerol 3-phosphate  (cytosol)
   Genes: A1UQ_RS21715 or WP_000002907.1

148. diacylglycerol kinase (n-C16:1) (DAGK161), EC 2.7.1.107
   1,2-Diacyl-sn-glycerol (dihexadec-9-enoyl, n-C16:1) + ATP → ADP + H+ + 1,2-dihexadec-9-enoyl-sn-glycerol 3-phosphate  (cytosol)
   Genes: A1UQ_RS21715 or WP_000002907.1

149. diacylglycerol kinase (n-C18:0) (DAGK180), EC 2.7.1.107
   1,2-Diacyl-sn-glycerol (dioctadecanoyl, n-C18:0) + ATP → ADP + H+ + 1,2-dioctadecanoyl-sn-glycerol 3-phosphate  (cytosol)
   Genes: WP_000002907.1 or A1UQ_RS21715

150. diacylglycerol kinase (n-C18:1) (DAGK181), EC 2.7.1.107
   1,2-Diacyl-sn-glycerol (dioctadec-11-enoyl, n-C18:1) + ATP → ADP + H+ + 1,2-dioctadec-11-enoyl-sn-glycerol 3-phosphate  (cytosol)
   Genes: WP_000002907.1 or A1UQ_RS21715

151. Ethanolamine-Phosphate Cytidylyltransferase (EPCTX), EC 2.7.7.14
   (2-Aminoethyl)phosphonate + CTP + H+ → CMP-2-aminoethylphosphonate + Diphosphate  (cytosol)
   Genes: A1UQ_RS16915

152. Glycerophosphodiester Phosphodiesterase (Glycerophosphocholine) (GPDDA1), EC 3.1.4.2, 3.1.4.46
   sn-Glycero-3-phosphocholine + H2O → Choline + Glycerol 3-phosphate + H+  (cytosol)
   Genes: (WP_000779105.1 or WP_000073613.1 or A1UQ_RS02725) or A1UQ_RS08585

153. Choline dehydrogenase (NADP) (CHOLDH)
   Choline + NADP+ ⇌ betaine aldehyde + H+ + NADPH  (cytosol)
   Genes: A1UQ_RS18255 or WP_001058802.1 or A1UQ_RS13840 or A1UQ_RS12825 or WP_000741518.1 or A1UQ_RS20600 or A1UQ_RS02025

154. Phosphatidylcholine:Sterol O-Acyltransferase (HMR_0634), EC 2.3.1.43
   cholesterol + Phosphatidylcholine → lysophosphatidylcholine + cholesterol ester  (cytosol)
   Genes: A1UQ_RS16000 or WP_001564887.1 or WP_000118826.1

155. Lysolecithin 2,3-acylmutase (LPCHOL23AM)
   2-Acyl-Sn-Glycero-3-Phosphocholine ⇌ lysophosphatidylcholine  (cytosol)
   Genes: WP_000071134.1 or A1UQ_RS04015

156. anteisoheptadecanoyl-Diacylglycerol kinase (IAHDGK), EC 2.7.1.107
   1,2-Dianteisoheptadecanoyl-sn-glycerol + ATP → ADP + H+ + 1,2-dianteisoheptadecanoyl-sn-glycerol 3-phosphate (14-methyl-hexadecanoyl, anteiso-C17)  (cytosol)
   Genes: A1UQ_RS21715 or WP_000002907.1

157. anteisopentadecanoyl-Diacylglycerol kinase (IAPDGK), EC 2.7.1.107
   1,2-Dianteisopentadecanoyl-sn-glycerol + ATP → ADP + H+ + 1,2-dianteisopentadecanoyl-sn-glycerol 3-phosphate (12-methyl-tetradecanoyl, anteiso-C15)  (cytosol)
   Genes: WP_000002907.1 or A1UQ_RS21715

158. isoheptadecanoyl-Diacylglycerol kinase (IHDGK), EC 2.7.1.107
   1,2-Diisoheptadecanoyl-sn-glycerol + ATP → ADP + H+ + 1,2-diisoheptadecanoyl-sn-glycerol 3-phosphate (15-methyl-hexadecanoyl, iso-C17)  (cytosol)
   Genes: A1UQ_RS21715 or WP_000002907.1

159. isohexadecanoyl-Diacylglycerol kinase (IHXDGK), EC 2.7.1.107
   1,2-Diisohexadecanoyl-sn-glycerol + ATP → ADP + H+ + 1,2-diisohexadecanoyl-sn-glycerol 3-phosphate (14-methyl-pentadecanoyl, iso-C16)  (cytosol)
   Genes: A1UQ_RS21715 or WP_000002907.1

160. isopentadecanoyl-Diacylglycerol kinase (IPDGK), EC 2.7.1.107
   1,2-Diisopentadecanoyl-sn-glycerol + ATP → ADP + H+ + 1,2-diisopentadecanoyl-sn-glycerol 3-phosphate (13-methyl-tetradecanoyl, iso-C15)  (cytosol)
   Genes: A1UQ_RS21715 or WP_000002907.1

161. isotetradecanoyl-Diacylglycerol kinase (ITDGK), EC 2.7.1.107
   1,2-Diisotetradecanoyl-sn-glycerol + ATP → ADP + H+ + 1,2-diisotetradecanoyl-sn-glycerol 3-phosphate (12-methyl-tridecanoyl, iso-C14)  (cytosol)
   Genes: WP_000002907.1 or A1UQ_RS21715

162. Lysophospholipase L1 (2-acylglycerophosphoethanolamine, n-C12:0) (LPLIPAL1E120), EC 3.1.1.5
   1-Acyl-sn-glycero-3-phosphoethanolamine (n-C12:0) + H2O → laurate + sn-Glycero-3-phosphoethanolamine + H+  (cytosol)
   Genes: WP_000487654.1 or A1UQ_RS00875

163. Glycerophosphodiester phosphodiesterase (Glycerophosphoethanolamine) (GPDDA2), EC 3.1.4.46
   sn-Glycero-3-phosphoethanolamine + H2O → Ethanolamine + Glycerol 3-phosphate + H+  (cytosol)
   Genes: (A1UQ_RS02725 or WP_000073613.1 or WP_000779105.1) or A1UQ_RS08585

164. Lysophospholipase L1 (2-acylglycerophosphoethanolamine, n-C14:0) (LPLIPAL1E140), EC 3.1.1.5
   1-Acyl-sn-glycero-3-phosphoethanolamine (n-C14:0) + H2O → sn-Glycero-3-phosphoethanolamine + H+ + tetradecanoate (n-C14:0)  (cytosol)
   Genes: WP_000487654.1 or A1UQ_RS00875

165. Lysophospholipase L1 (2-acylglycerophosphoethanolamine, n-C14:1) (LPLIPAL1E141), EC 3.1.1.5
   1-Acyl-sn-glycero-3-phosphoethanolamine (n-C14:1) + H2O → sn-Glycero-3-phosphoethanolamine + H+ + tetradecenoate (n-C14:1)  (cytosol)
   Genes: A1UQ_RS00875 or WP_000487654.1

166. Lysophospholipase L1 (2-acylglycerophosphoethanolamine, n-C16:0) (LPLIPAL1E160), EC 3.1.1.5
   1-Acyl-sn-glycero-3-phosphoethanolamine (n-C16:0) + H2O → sn-Glycero-3-phosphoethanolamine + H+ + Hexadecanoate (n-C16:0)  (cytosol)
   Genes: WP_000487654.1 or A1UQ_RS00875

167. Lysophospholipase L1 (2-acylglycerophosphoethanolamine, n-C16:1) (LPLIPAL1E161), EC 3.1.1.5
   1-Acyl-sn-glycero-3-phosphoethanolamine (n-C16:1) + H2O → sn-Glycero-3-phosphoethanolamine + H+ + Hexadecenoate (n-C16:1)  (cytosol)
   Genes: WP_000487654.1 or A1UQ_RS00875

168. Lysophospholipase L1 (2-acylglycerophosphoethanolamine, n-C18:0) (LPLIPAL1E180), EC 3.1.1.5
   1-Acyl-sn-glycero-3-phosphoethanolamine (n-C18:0) + H2O → sn-Glycero-3-phosphoethanolamine + H+ + octadecanoate (n-C18:0)  (cytosol)
   Genes: A1UQ_RS00875 or WP_000487654.1

169. Lysophospholipase L1 (2-acylglycerophosphoethanolamine, n-C18:1) (LPLIPAL1E181), EC 3.1.1.5
   1-Acyl-sn-glycero-3-phosphoethanolamine (n-C18:1) + H2O → sn-Glycero-3-phosphoethanolamine + H+ + octadecenoate (n-C18:1)  (cytosol)
   Genes: A1UQ_RS00875 or WP_000487654.1

170. Lysophospholipase L1 (2-acylglycerophosphoglycerol, n-C12:0) (LPLIPAL1G120), EC 3.1.1.5
   1-Acyl-sn-glycero-3-phosphoglycerol (n-C12:0) + H2O → laurate + Glycerophosphoglycerol + H+  (cytosol)
   Genes: WP_000487654.1 or A1UQ_RS00875

171. Glycerophosphodiester phosphodiesterase (Glycerophosphoglycerol) (GPDDA4), EC 3.1.4.46
   Glycerophosphoglycerol + H2O → Glycerol 3-phosphate + Glycerol + H+  (cytosol)
   Genes: (WP_000073613.1 or WP_000779105.1 or A1UQ_RS02725) or A1UQ_RS08585

172. Lysophospholipase L1 (2-acylglycerophosphoglycerol, n-C14:0) (LPLIPAL1G140), EC 3.1.1.5
   1-Acyl-sn-glycero-3-phosphoglycerol (n-C14:0) + H2O → Glycerophosphoglycerol + H+ + tetradecanoate (n-C14:0)  (cytosol)
   Genes: WP_000487654.1 or A1UQ_RS00875

173. Lysophospholipase L1 (2-acylglycerophosphoglycerol, n-C14:1) (LPLIPAL1G141), EC 3.1.1.5
   1-Acyl-sn-glycero-3-phosphoglycerol (n-C14:1) + H2O → Glycerophosphoglycerol + H+ + tetradecenoate (n-C14:1)  (cytosol)
   Genes: A1UQ_RS00875 or WP_000487654.1

174. Lysophospholipase L1 (2-acylglycerophosphoglycerol, n-C16:0) (LPLIPAL1G160), EC 3.1.1.5
   1-Acyl-sn-glycero-3-phosphoglycerol (n-C16:0) + H2O → Glycerophosphoglycerol + H+ + Hexadecanoate (n-C16:0)  (cytosol)
   Genes: WP_000487654.1 or A1UQ_RS00875

175. Lysophospholipase L1 (2-acylglycerophosphoglycerol, n-C16:1) (LPLIPAL1G161), EC 3.1.1.5
   1-Acyl-sn-glycero-3-phosphoglycerol (n-C16:1) + H2O → Glycerophosphoglycerol + H+ + Hexadecenoate (n-C16:1)  (cytosol)
   Genes: A1UQ_RS00875 or WP_000487654.1

176. Lysophospholipase L1 (2-acylglycerophosphoglycerol, n-C18:0) (LPLIPAL1G180), EC 3.1.1.5
   1-Acyl-sn-glycero-3-phosphoglycerol (n-C18:0) + H2O → Glycerophosphoglycerol + H+ + octadecanoate (n-C18:0)  (cytosol)
   Genes: WP_000487654.1 or A1UQ_RS00875

177. Lysophospholipase L1 (2-acylglycerophosphoglycerol, n-C18:1) (LPLIPAL1G181), EC 3.1.1.5
   1-Acyl-sn-glycero-3-phosphoglycerol (n-C18:1) + H2O → Glycerophosphoglycerol + H+ + octadecenoate (n-C18:1)  (cytosol)
   Genes: WP_000487654.1 or A1UQ_RS00875

178. Lysophospholipase L2 (2-acylglycerophosphotidate, n-C12:0) (LPLIPAL2A120), EC 3.1.1.5
   2-dodecanoyl-sn-glycerol 3-phosphate + H2O → laurate + Glycerol 3-phosphate + 2 H+  (cytosol)
   Genes: A1UQ_RS00875 or WP_000487654.1

179. Lysophospholipase L2 (2-acylglycerophosphotidate, n-C14:0) (LPLIPAL2A140), EC 3.1.1.5
   2-tetradecanoyl-sn-glycerol 3-phosphate + H2O → Glycerol 3-phosphate + 2 H+ + tetradecanoate (n-C14:0)  (cytosol)
   Genes: WP_000487654.1 or A1UQ_RS00875

180. Lysophospholipase L2 (2-acylglycerophosphotidate, n-C14:1) (LPLIPAL2A141), EC 3.1.1.5
   2-tetradec-7-enoyl-sn-glycerol 3-phosphate + H2O → Glycerol 3-phosphate + 2 H+ + tetradecenoate (n-C14:1)  (cytosol)
   Genes: WP_000487654.1 or A1UQ_RS00875

181. Lysophospholipase L2 (2-acylglycerophosphotidate, n-C16:0) (LPLIPAL2A160), EC 3.1.1.5
   2-hexadecanoyl-sn-glycerol 3-phosphate + H2O → Glycerol 3-phosphate + 2 H+ + Hexadecanoate (n-C16:0)  (cytosol)
   Genes: WP_000487654.1 or A1UQ_RS00875

182. Lysophospholipase L2 (2-acylglycerophosphotidate, n-C16:1) (LPLIPAL2A161), EC 3.1.1.5
   2-hexadec-9-enoyl-sn-glycerol 3-phosphate + H2O → Glycerol 3-phosphate + 2 H+ + Hexadecenoate (n-C16:1)  (cytosol)
   Genes: A1UQ_RS00875 or WP_000487654.1

183. Lysophospholipase L2 (2-acylglycerophosphotidate, n-C18:0) (LPLIPAL2A180), EC 3.1.1.5
   2-octadecanoyl-sn-glycerol 3-phosphate + H2O → Glycerol 3-phosphate + 2 H+ + octadecanoate (n-C18:0)  (cytosol)
   Genes: A1UQ_RS00875 or WP_000487654.1

184. Lysophospholipase L2 (2-acylglycerophosphotidate, n-C18:1) (LPLIPAL2A181), EC 3.1.1.5
   2-octadec-11-enoyl-sn-glycerol 3-phosphate + H2O → Glycerol 3-phosphate + 2 H+ + octadecenoate (n-C18:1)  (cytosol)
   Genes: WP_000487654.1 or A1UQ_RS00875

185. Lysophospholipase L2 (2-acylglycerophosphoethanolamine, n-C12:0) (LPLIPAL2E120), EC 3.1.1.5
   2-Acyl-sn-glycero-3-phosphoethanolamine (n-C12:0) + H2O → laurate + sn-Glycero-3-phosphoethanolamine + H+  (cytosol)
   Genes: WP_000487654.1 or A1UQ_RS00875

186. Lysophospholipase L2 (2-acylglycerophosphoethanolamine, n-C14:0) (LPLIPAL2E140), EC 3.1.1.5
   2-Acyl-sn-glycero-3-phosphoethanolamine (n-C14:0) + H2O → sn-Glycero-3-phosphoethanolamine + H+ + tetradecanoate (n-C14:0)  (cytosol)
   Genes: WP_000487654.1 or A1UQ_RS00875

187. Lysophospholipase L2 (2-acylglycerophosphoethanolamine, n-C14:1) (LPLIPAL2E141), EC 3.1.1.5
   2-Acyl-sn-glycero-3-phosphoethanolamine (n-C14:1) + H2O → sn-Glycero-3-phosphoethanolamine + H+ + tetradecenoate (n-C14:1)  (cytosol)
   Genes: A1UQ_RS00875 or WP_000487654.1

188. Lysophospholipase L2 (2-acylglycerophosphoethanolamine, n-C16:0) (LPLIPAL2E160), EC 3.1.1.5
   2-Acyl-sn-glycero-3-phosphoethanolamine (n-C16:0) + H2O → sn-Glycero-3-phosphoethanolamine + H+ + Hexadecanoate (n-C16:0)  (cytosol)
   Genes: A1UQ_RS00875 or WP_000487654.1

189. Lysophospholipase L2 (2-acylglycerophosphoethanolamine, n-C16:1) (LPLIPAL2E161), EC 3.1.1.5
   2-Acyl-sn-glycero-3-phosphoethanolamine (n-C16:1) + H2O → sn-Glycero-3-phosphoethanolamine + H+ + Hexadecenoate (n-C16:1)  (cytosol)
   Genes: A1UQ_RS00875 or WP_000487654.1

190. Lysophospholipase L2 (2-acylglycerophosphoethanolamine, n-C18:0) (LPLIPAL2E180), EC 3.1.1.5
   2-Acyl-sn-glycero-3-phosphoethanolamine (n-C18:0) + H2O → sn-Glycero-3-phosphoethanolamine + H+ + octadecanoate (n-C18:0)  (cytosol)
   Genes: WP_000487654.1 or A1UQ_RS00875

191. Lysophospholipase L2 (2-acylglycerophosphoethanolamine, n-C18:1) (LPLIPAL2E181), EC 3.1.1.5
   2-Acyl-sn-glycero-3-phosphoethanolamine (n-C18:1) + H2O → sn-Glycero-3-phosphoethanolamine + H+ + octadecenoate (n-C18:1)  (cytosol)
   Genes: WP_000487654.1 or A1UQ_RS00875

192. Lysophospholipase L2 (2-acylglycerophosphoglycerol, n-C12:0) (LPLIPAL2G120), EC 3.1.1.5
   2-Acyl-sn-glycero-3-phosphoglycerol (n-C12:0) + H2O → laurate + Glycerophosphoglycerol + H+  (cytosol)
   Genes: WP_000487654.1 or A1UQ_RS00875

193. Lysophospholipase L2 (2-acylglycerophosphoglycerol, n-C14:0) (LPLIPAL2G140), EC 3.1.1.5
   2-Acyl-sn-glycero-3-phosphoglycerol (n-C14:0) + H2O → Glycerophosphoglycerol + H+ + tetradecanoate (n-C14:0)  (cytosol)
   Genes: A1UQ_RS00875 or WP_000487654.1

194. Lysophospholipase L2 (2-acylglycerophosphoglycerol, n-C14:1) (LPLIPAL2G141), EC 3.1.1.5
   2-Acyl-sn-glycero-3-phosphoglycerol (n-C14:1) + H2O → Glycerophosphoglycerol + H+ + tetradecenoate (n-C14:1)  (cytosol)
   Genes: A1UQ_RS00875 or WP_000487654.1

195. Lysophospholipase L2 (2-acylglycerophosphoglycerol, n-C16:0) (LPLIPAL2G160), EC 3.1.1.5
   2-Acyl-sn-glycero-3-phosphoglycerol (n-C16:0) + H2O → Glycerophosphoglycerol + H+ + Hexadecanoate (n-C16:0)  (cytosol)
   Genes: A1UQ_RS00875 or WP_000487654.1

196. Lysophospholipase L2 (2-acylglycerophosphoglycerol, n-C16:1) (LPLIPAL2G161), EC 3.1.1.5
   2-Acyl-sn-glycero-3-phosphoglycerol (n-C16:1) + H2O → Glycerophosphoglycerol + H+ + Hexadecenoate (n-C16:1)  (cytosol)
   Genes: A1UQ_RS00875 or WP_000487654.1

197. Lysophospholipase L2 (2-acylglycerophosphoglycerol, n-C18:0) (LPLIPAL2G180), EC 3.1.1.5
   2-Acyl-sn-glycero-3-phosphoglycerol (n-C18:0) + H2O → Glycerophosphoglycerol + H+ + octadecanoate (n-C18:0)  (cytosol)
   Genes: A1UQ_RS00875 or WP_000487654.1

198. Lysophospholipase L2 (2-acylglycerophosphoglycerol, n-C18:1) (LPLIPAL2G181), EC 3.1.1.5
   2-Acyl-sn-glycero-3-phosphoglycerol (n-C18:1) + H2O → Glycerophosphoglycerol + H+ + octadecenoate (n-C18:1)  (cytosol)
   Genes: WP_000487654.1 or A1UQ_RS00875

199. Serine-phosphoethanolamine ethanolaminephosphohydrolase (SERPEAPH)
   H2O + Serine phosphoethanolamine ⇌ O-phosphonatoethanaminium(1-) + H+ + L-serine  (cytosol)
   Genes: A1UQ_RS04715

200. Phosphoethanolamine Cytidyltransferase (PETHCT), EC 2.7.7.14
   CTP + O-phosphonatoethanaminium(1-) + H+ → CDP-ethanolamine(1-) + Diphosphate  (cytosol)
   Genes: A1UQ_RS16915

201. Alkyl Acylglycerol Phosphoethanolamine Transferase (AGLPET)
   1-alkyl 2-acylglycerol + CDP-ethanolamine(1-) + H+ → 1-alkyl 2-acylglycerol 3-phosphoethanolamine + CMP + H2O  (cytosol)
   Genes: WP_001564434.1 or A1UQ_RS19600

202. S-Adenosyl-L-Methionine:Ethanolamine-Phosphate N-Methyltransferase (r0480), EC 2.1.1.103
   S-Adenosyl-L-methionine + O-phosphonatoethanaminium(1-) ⇌ N-methylethanolaminium phosphate(1-) + S-Adenosyl-L-homocysteine + H+  (cytosol)
   Genes: WP_000138997.1

203. CTP:N-methylethanolamine-phosphate cytidylyltransferase (MEAPCT)
   N-methylethanolaminium phosphate(1-) + CTP + H+ ⇌ CDP-N-methylethanolamine + Diphosphate  (cytosol)
   Genes: WP_000246138.1 or A1UQ_RS06160